# Metabolic pathways - Tatumella sp. TA1 (part 4 of 4)
KEGG pathway tatu01100
Organism: Tatumella sp. TA1 (Prokaryotes > Bacteria > Enterobacteria > Tatumella)
Derived from the reference map by orthology, which does not show that the pathway is active here.
Only part of this genome's gene assignments is listed here.

Further reactions:
Adenosine <=> Adenine. Adenosine + Orthophosphate <=> Adenine + alpha-D-Ribose 1-phosphate (R01561, EC 2.4.2.1). Catalysed by purine-nucleoside phosphorylase: deoD; purine-nucleoside/S-methyl-5'-thioadenosine phosphorylase / adenosine deaminase: pgeF.
dATP <=> dADP. dATP + Pyruvate <=> dADP + Phosphoenolpyruvate (R01138, EC 2.7.1.40). Catalysed by pyruvate kinase: pyk, pykF.
dAMP <=> Deoxyadenosine. dAMP + H2O <=> Deoxyadenosine + Orthophosphate (R02088, EC 3.1.3.5). Catalysed by 5'-nucleotidase: EFZ10_04445; 5'/3'-nucleotidase: surE.
Deoxyadenosine <=> Deoxyinosine. Deoxyadenosine + H2O <=> Deoxyinosine + Ammonia (R02556, EC 3.5.4.4). Catalysed by adenosine deaminase: EFZ10_07690.
Deoxyadenosine <=> Adenine. Deoxyadenosine + Orthophosphate <=> Adenine + 2-Deoxy-D-ribose 1-phosphate (R02557, EC 2.4.2.1). Catalysed by purine-nucleoside phosphorylase: deoD.
Dimethyl sulfone <=> Methanesulfonic acid. Dimethyl sulfone + 2 Reduced FMN + 2 Oxygen <=> Methanesulfonic acid + Formaldehyde + 2 FMN + 2 H2O (R10203, EC 1.14.14.35). Catalysed by dimethylsulfone monooxygenase: sfnG (EFZ10_01070).
Methanesulfonic acid <=> Sulfite. Methanesulfonic acid + Reduced FMN + Oxygen <=> FMN + Sulfite + H2O + Formaldehyde (R10206, EC 1.14.14.34, 1.14.14.5). Catalysed by alkanesulfonate monooxygenase: ssuD (EFZ10_01065), ssuD (EFZ10_15390).
IMP <=> Inosine. ATP + Inosine <=> ADP + IMP (R01131, EC 2.7.1.73). Catalysed by inosine kinase: EFZ10_04025.
Hypoxanthine <=> Deoxyinosine. Deoxyinosine + Orthophosphate <=> Hypoxanthine + 2-Deoxy-D-ribose 1-phosphate (R02748, EC 2.4.2.1). Catalysed by purine-nucleoside phosphorylase: deoD.
IMP <=> Hypoxanthine. IMP + Diphosphate <=> Hypoxanthine + 5-Phospho-alpha-D-ribose 1-diphosphate (R01132, EC 2.4.2.8). Catalysed by hypoxanthine phosphoribosyltransferase: hpt.
Dimethylallyl diphosphate <=> tRNA containing 6-isopentenyladenosine. Dimethylallyl diphosphate + tRNA adenine <=> Diphosphate + tRNA containing 6-isopentenyladenosine (R01122, EC 2.5.1.75). Catalysed by tRNA dimethylallyltransferase: miaA (EFZ10_02280).
alpha-D-Glucose <=> beta-D-Glucose (R01602, EC 5.1.3.3). Catalysed by aldose 1-epimerase: EFZ10_04705.
beta-D-Glucose <=> beta-D-Glucose 6-phosphate. ATP + beta-D-Glucose <=> ADP + beta-D-Glucose 6-phosphate (R01600, EC 2.7.1.2). Catalysed by glucokinase: EFZ10_09880.
CMP <=> Cytidine. CMP + H2O <=> Cytidine + Orthophosphate (R00511, EC 3.1.3.5). Catalysed by 5'-nucleotidase: EFZ10_04445; 5'/3'-nucleotidase: surE.
dCTP <=> dUTP. dCTP + H2O <=> dUTP + Ammonia (R02325, EC 3.5.4.13). Catalysed by dCTP deaminase: EFZ10_09120.
D-Serine <=> Pyruvate. D-Serine <=> Pyruvate + Ammonia (R00221, EC 4.3.1.18). Catalysed by D-serine dehydratase: EFZ10_09170.
alpha-D-Ribose 1-phosphate <=> D-Ribose 5-phosphate (R01057, EC 5.4.2.7). Catalysed by phosphopentomutase: deoB (EFZ10_13180).
UMP <=> Uridine. UMP + H2O <=> Uridine + Orthophosphate (R00963, EC 3.1.3.5). Catalysed by 5'-nucleotidase: EFZ10_04445; 5'/3'-nucleotidase: surE.
Riboflavin <=> FMN. FMN + H2O <=> Riboflavin + Orthophosphate (R00548, EC 3.1.3.102). Catalysed by FMN hydrolase / 5-amino-6-(5-phospho-D-ribitylamino)uracil phosphatase: yigB.
Thiamin diphosphate <=> Thiamin monophosphate. Thiamin diphosphate + H2O <=> Thiamin monophosphate + Orthophosphate (R00615, EC 3.6.1.-). Catalysed by ribosome biogenesis GTPase / thiamine phosphate phosphatase: rsgA.
2,4,6/3,5-Pentahydroxycyclohexanone <=> 3D-3,5/4-Trihydroxycyclohexane-1,2-dione. 2,4,6/3,5-Pentahydroxycyclohexanone <=> 3D-3,5/4-Trihydroxycyclohexane-1,2-dione + H2O (R02782, EC 4.2.1.44). Catalysed by inosose dehydratase: iolE (EFZ10_13730).
2-Polyprenyl-6-methoxy-1,4-benzoquinone <=> 2-Polyprenyl-3-methyl-6-methoxy-1,4-benzoquinone. 2-Polyprenyl-6-methoxy-1,4-benzoquinone + S-Adenosyl-L-methionine <=> 2-Polyprenyl-3-methyl-6-methoxy-1,4-benzoquinone + S-Adenosyl-L-homocysteine (R08774). Catalysed by demethylmenaquinone methyltransferase / 2-methoxy-6-polyprenyl-1,4-benzoquinol methylase: ubiE.
Links Ubiquinol and Ubiquinone. 2 Ubiquinol + Oxygen + 4 H+ <=> 2 Ubiquinone + 2 H2O + 4 H+ (R11325, EC 7.1.1.7). Catalysed by cytochrome bd ubiquinol oxidase subunit II: cydB (EFZ10_04625), cydB (EFZ10_09850).
UDP-N-acetylmuramoyl-L-alanyl-gamma-D-glutamyl-meso-2,6-diaminopimelate <=> UDP-N-acetylmuramoyl-L-alanyl-D-glutamyl-6-carboxy-L-lysyl-D-alanyl-D-alanine. ATP + UDP-N-acetylmuramoyl-L-alanyl-gamma-D-glutamyl-meso-2,6-diaminopimelate + D-Alanyl-D-alanine <=> ADP + Orthophosphate + UDP-N-acetylmuramoyl-L-alanyl-D-glutamyl-6-carboxy-L-lysyl-D-alanyl-D-alanine (R04617, EC 6.3.2.10). Catalysed by UDP-N-acetylmuramoyl-tripeptide--D-alanyl-D-alanine ligase: EFZ10_03025.
UDP-N-acetylmuramoyl-L-alanyl-D-glutamyl-6-carboxy-L-lysyl-D-alanyl-D-alanine <=> Undecaprenyl-diphospho-N-acetylmuramoyl-L-alanyl-D-glutamyl-meso-2,6-diaminopimeloyl-D-alanyl-D-alanine. UDP-N-acetylmuramoyl-L-alanyl-D-glutamyl-6-carboxy-L-lysyl-D-alanyl-D-alanine + di-trans,poly-cis-Undecaprenyl phosphate <=> UMP + Undecaprenyl-diphospho-N-acetylmuramoyl-L-alanyl-D-glutamyl-meso-2,6-diaminopimeloyl-D-alanyl-D-alanine (R05630, EC 2.7.8.13). Catalysed by phospho-N-acetylmuramoyl-pentapeptide-transferase: EFZ10_03030.
Undecaprenyl-diphospho-N-acetylmuramoyl-L-alanyl-D-glutamyl-meso-2,6-diaminopimeloyl-D-alanyl-D-alanine <=> Undecaprenyl-diphospho-N-acetylmuramoyl-(N-acetylglucosamine)-L-alanyl-D-glutamyl-meso-2,6-diaminopimeloyl-D-alanyl-D-alanine. Undecaprenyl-diphospho-N-acetylmuramoyl-L-alanyl-D-glutamyl-meso-2,6-diaminopimeloyl-D-alanyl-D-alanine + UDP-N-acetyl-alpha-D-glucosamine <=> Undecaprenyl-diphospho-N-acetylmuramoyl-(N-acetylglucosamine)-L-alanyl-D-glutamyl-meso-2,6-diaminopimeloyl-D-alanyl-D-alanine + UDP (R05032, EC 2.4.1.227). Catalysed by UDP-N-acetylglucosamine--N-acetylmuramyl-(pentapeptide) pyrophosphoryl-undecaprenol N-acetylglucosamine transferase: murG (EFZ10_03045).
alpha,alpha-Trehalose <=> D-Glucose. alpha,alpha-Trehalose + H2O <=> 2 D-Glucose (R00010, EC 3.2.1.28). Catalysed by alpha,alpha-trehalase: treF (EFZ10_12605).
alpha,alpha'-Trehalose 6-phosphate <=> alpha,alpha-Trehalose. alpha,alpha'-Trehalose 6-phosphate + H2O <=> alpha,alpha-Trehalose + Orthophosphate (R02778, EC 3.1.3.12). Catalysed by trehalose 6-phosphate phosphatase: otsB (EFZ10_06430).
O-Succinyl-L-homoserine <=> 2-Oxobutanoate. O-Succinyl-L-homoserine + H2O <=> 2-Oxobutanoate + Succinate + Ammonia (R00999, EC 2.5.1.48). Catalysed by cystathionine gamma-synthase: EFZ10_15180.
O-Succinyl-L-homoserine <=> L-Homocysteine. O-Succinyl-L-homoserine + Hydrogen sulfide <=> L-Homocysteine + Succinate (R01288, EC 2.5.1.48). Catalysed by cystathionine gamma-synthase: EFZ10_15180.
(Indol-3-yl)acetamide <=> 3-Indoleacetonitrile. (Indol-3-yl)acetamide <=> 3-Indoleacetonitrile + H2O (R04020, EC 4.2.1.84). Catalysed by nitrile hydratase subunit alpha: nthA (EFZ10_12740); nitrile hydratase subunit beta: nthB (EFZ10_12735).
3-Hydroxyanthranilate <=> Cinnavalininate. 2 3-Hydroxyanthranilate + 4 Oxygen <=> Cinnavalininate + 2 Superoxide + 2 Hydrogen peroxide + 2 H+ (R02670, EC 1.11.1.6). Catalysed by catalase: EFZ10_07545.
Nicotinate D-ribonucleotide <=> Nicotinate. Nicotinate D-ribonucleotide + Diphosphate + ADP + Orthophosphate <=> Nicotinate + 5-Phospho-alpha-D-ribose 1-diphosphate + ATP + H2O + H+ (R01724, EC 6.3.4.21). Catalysed by nicotinate phosphoribosyltransferase: pncB (EFZ10_05195).
Nicotinate D-ribonucleotide <=> Nicotinate D-ribonucleoside. Nicotinate D-ribonucleotide + H2O <=> Nicotinate D-ribonucleoside + Orthophosphate (R03346, EC 3.1.3.5). Catalysed by 5'-nucleotidase: EFZ10_04445; 5'/3'-nucleotidase: surE.
Nicotinate D-ribonucleoside <=> Nicotinate. Nicotinate D-ribonucleoside + Orthophosphate <=> Nicotinate + alpha-D-Ribose 1-phosphate + H+ (R02295, EC 2.4.2.1). Catalysed by purine-nucleoside phosphorylase: deoD.
dGDP <=> dGTP. dGTP + Pyruvate <=> dGDP + Phosphoenolpyruvate (R01858, EC 2.7.1.40). Catalysed by pyruvate kinase: pyk, pykF.
dGDP <=> dGMP. ATP + dGMP <=> ADP + dGDP (R02090, EC 2.7.4.8). Catalysed by guanylate kinase: EFZ10_15280.
L-Alanine <=> D-Alanine (R00401, EC 5.1.1.1). Catalysed by alanine racemase: alr (EFZ10_06835).
L-Citrulline <=> L-Arginine. L-Arginine + H2O <=> L-Citrulline + Ammonia (R00552, EC 3.5.3.6). Catalysed by arginine deiminase: arcA (EFZ10_01675).
Pyridoxal phosphate <=> Pyridoxamine phosphate. Pyridoxamine phosphate + H2O + Oxygen <=> Pyridoxal phosphate + Ammonia + Hydrogen peroxide (R00277, EC 1.4.3.5). Catalysed by pyridoxamine 5'-phosphate oxidase: pdxH.
Pyridoxamine phosphate <=> Pyridoxamine. ATP + Pyridoxamine <=> ADP + Pyridoxamine phosphate (R02493, EC 2.7.1.35). Catalysed by pyridoxine kinase: pdxY.
D-Gluconic acid <=> 6-Phospho-D-gluconate. ATP + D-Gluconic acid <=> ADP + 6-Phospho-D-gluconate (R01737, EC 2.7.1.12). Catalysed by gluconokinase: EFZ10_00185.
O-Phospho-L-serine <=> L-Cysteine. O-Phospho-L-serine + Hydrogen sulfide <=> L-Cysteine + Orthophosphate (R07274, EC 2.5.1.47). Catalysed by cysteine synthase: cysK.
Thymidine <=> dTMP. ATP + Thymidine <=> ADP + dTMP (R01567, EC 2.7.1.21). Catalysed by thymidine kinase: EFZ10_06930.
Thymidine <=> dTMP. dTMP + H2O <=> Thymidine + Orthophosphate (R01569, EC 3.1.3.5). Catalysed by 5'-nucleotidase: EFZ10_04445; 5'/3'-nucleotidase: surE.
7,8-Diaminononanoate <=> 8-Amino-7-(carboxyamino)nonanoate. 7,8-Diaminononanoate + CO2 <=> 8-Amino-7-(carboxyamino)nonanoate (R12933, EC 6.3.3.3). Catalysed by dethiobiotin synthetase: bioD.
Biotin <=> Biotinyl-5'-AMP. ATP + Biotin <=> Diphosphate + Biotinyl-5'-AMP (R01074, EC 6.3.4.15). Catalysed by BirA family transcriptional regulator, biotin operon repressor / biotin---[acetyl-CoA-carboxylase] ligase: birA (EFZ10_00630).
Biotinyl-5'-AMP <=> Holo-[carboxylase]. Biotinyl-5'-AMP + Apo-[carboxylase] <=> AMP + Holo-[carboxylase] (R05145, EC 6.3.4.15). Catalysed by BirA family transcriptional regulator, biotin operon repressor / biotin---[acetyl-CoA-carboxylase] ligase: birA.
Allantoate <=> (S)-Ureidoglycine. Allantoate + H2O <=> (S)-Ureidoglycine + Ammonia + CO2 (R02423, EC 3.5.3.9). Catalysed by allantoate deiminase: hpxK (EFZ10_11335).
Urea <=> Urea-1-carboxylate. ATP + Urea + HCO3- <=> ADP + Orthophosphate + Urea-1-carboxylate (R00774, EC 6.3.4.6). Catalysed by urea/guanidine carboxylase: uca (EFZ10_05570).
Urea-1-carboxylate <=> CO2. Urea-1-carboxylate + H2O <=> 2 CO2 + 2 Ammonia (R00005, EC 3.5.1.54). Catalysed by allophanate hydrolase: atzF (EFZ10_05575).
HCO3- <=> CO2. HCO3- + H+ <=> CO2 + H2O (R10092, EC 4.2.1.1). Catalysed by carbonic anhydrase: EFZ10_01135.
O-Acetyl-L-serine <=> S-Sulfo-L-cysteine. O-Acetyl-L-serine + Thiosulfate <=> S-Sulfo-L-cysteine + Acetate (R03132, EC 2.5.1.144). Catalysed by S-sulfo-L-cysteine synthase (O-acetyl-L-serine-dependent): cysM (EFZ10_10020).
L-2,4-Diaminobutanoate <=> 1,3-Diaminopropane. L-2,4-Diaminobutanoate <=> 1,3-Diaminopropane + CO2 (R07650, EC 4.1.1.86). Catalysed by L-2,4-diaminobutyrate decarboxylase: EFZ10_10210, EFZ10_15520.
S-Formylglutathione <=> Formate. S-Formylglutathione + H2O <=> Formate + Glutathione (R00527, EC 3.1.2.12). Catalysed by S-formylglutathione hydrolase: fghA (EFZ10_08900).
Molybdoenzyme molybdenum cofactor <=> Guanylyl molybdenum cofactor. Molybdoenzyme molybdenum cofactor + GTP <=> Guanylyl molybdenum cofactor + Diphosphate (R11581, EC 2.7.7.77). Catalysed by molybdenum cofactor guanylyltransferase: mobA (EFZ10_16040).
5-Oxoproline <=> L-Glutamate. ATP + 5-Oxoproline + 2 H2O <=> ADP + Orthophosphate + L-Glutamate (R00251, EC 3.5.2.9). Catalysed by 5-oxoprolinase (ATP-hydrolysing) subunit A: pxpA (EFZ10_02085); 5-oxoprolinase (ATP-hydrolysing) subunit B: pxpB (EFZ10_04560).
Propanoate <=> Propanoyl-CoA. ATP + Propanoate + CoA <=> AMP + Diphosphate + Propanoyl-CoA (R00925, EC 6.2.1.1). Catalysed by acetyl-CoA synthetase: acs.
D-Tagatose 6-phosphate <=> D-Tagatose 1,6-bisphosphate. D-Tagatose 6-phosphate + ATP <=> D-Tagatose 1,6-bisphosphate + ADP (R03236, EC 2.7.1.11). Catalysed by 6-phosphofructokinase 1: pfkA.
D-Tagatose 6-phosphate <=> D-Tagatose 1,6-bisphosphate. CTP + D-Tagatose 6-phosphate <=> CDP + D-Tagatose 1,6-bisphosphate (R03237, EC 2.7.1.11). Catalysed by 6-phosphofructokinase 1: pfkA.
D-Tagatose 6-phosphate <=> D-Tagatose 1,6-bisphosphate. UTP + D-Tagatose 6-phosphate <=> UDP + D-Tagatose 1,6-bisphosphate (R03238, EC 2.7.1.11). Catalysed by 6-phosphofructokinase 1: pfkA.
D-Tagatose 6-phosphate <=> D-Tagatose 1,6-bisphosphate. ITP + D-Tagatose 6-phosphate <=> IDP + D-Tagatose 1,6-bisphosphate (R03239, EC 2.7.1.11). Catalysed by 6-phosphofructokinase 1: pfkA.
Putrescine <=> N-Acetylputrescine. Acetyl-CoA + Putrescine <=> CoA + N-Acetylputrescine (R01154, EC 2.3.1.57). Catalysed by diamine N-acetyltransferase: speG (EFZ10_11375).
3,4-Dihydroxymandelaldehyde <=> 3,4-Dihydroxyphenylethyleneglycol. 3,4-Dihydroxyphenylethyleneglycol + NAD+ <=> 3,4-Dihydroxymandelaldehyde + NADH + H+ (R04880, EC 1.1.1.1). Catalysed by alcohol dehydrogenase, propanol-preferring: adhP.
3'-Phosphoadenylyl sulfate <=> Adenylyl sulfate. 3'-Phosphoadenylyl sulfate + H2O <=> Adenylyl sulfate + Orthophosphate (R00508, EC 3.1.3.7). Catalysed by 3'(2'), 5'-bisphosphate nucleotidase: cysQ (EFZ10_02375).
UDP-L-arabinose <=> UDP-L-arabinofuranose (R09009, EC 5.4.99.9). Catalysed by UDP-galactopyranose mutase: glf.
Lactose <=> alpha-D-Glucose + D-Galactose. Lactose + H2O <=> alpha-D-Glucose + D-Galactose (R01678, EC 3.2.1.23). Catalysed by beta-galactosidase: EFZ10_08885.
sn-Glycerol 3-phosphate <=> Glycerol. ATP + Glycerol <=> ADP + sn-Glycerol 3-phosphate (R00847, EC 2.7.1.30). Catalysed by glycerol kinase: glpK (EFZ10_15235).
sn-Glycerol 3-phosphate <=> 1-Acyl-sn-glycerol 3-phosphate. Acyl phosphate + sn-Glycerol 3-phosphate <=> 1-Acyl-sn-glycerol 3-phosphate + Orthophosphate (R12241, EC 2.3.1.275). Catalysed by acyl phosphate:glycerol-3-phosphate acyltransferase: plsY (EFZ10_13355).
N-Acetyl-D-glucosamine 6-phosphate <=> D-Glucosamine 6-phosphate. N-Acetyl-D-glucosamine 6-phosphate + H2O <=> D-Glucosamine 6-phosphate + Acetate (R02059, EC 3.5.1.25). Catalysed by N-acetylglucosamine-6-phosphate deacetylase: EFZ10_04455.
N-Acetyl-D-glucosamine 6-phosphate <=> N-Acetylmuramic acid 6-phosphate. (R)-Lactate + N-Acetyl-D-glucosamine 6-phosphate <=> N-Acetylmuramic acid 6-phosphate + H2O (R08555, EC 4.2.1.126). Catalysed by N-acetylmuramic acid 6-phosphate etherase: murQ (EFZ10_01945).
Cardiolipin <=> Phosphatidylglycerol. 2 Phosphatidylglycerol <=> Cardiolipin + Glycerol (R07390, EC 2.7.8.-). Catalysed by cardiolipin synthase A/B: cls (EFZ10_06965).
D-Glucose 6-phosphate <=> D-Glucose. ATP + D-Glucose <=> ADP + D-Glucose 6-phosphate (R00299, EC 2.7.1.2). Catalysed by glucokinase: EFZ10_09880.
Lactosylceramide <=> Glucosylceramide. Lactosylceramide + H2O <=> Glucosylceramide + D-Galactose (R03355, EC 3.2.1.23). Catalysed by beta-galactosidase: EFZ10_08885.
Cys-Gly <=> Glycine + L-Cysteine. Cys-Gly + H2O <=> L-Cysteine + Glycine (R00899, EC 3.4.11.1, 3.4.11.23, 3.4.13.-). Catalysed by leucyl aminopeptidase: EFZ10_01735; dipeptidase D: pepD (EFZ10_11285); PepB aminopeptidase: pepB (EFZ10_10450).
R-S-Cysteinylglycine <=> S-Substituted L-cysteine. R-S-Cysteinylglycine + H2O <=> S-Substituted L-cysteine + Glycine (R04951, EC 3.4.11.1, 3.4.11.23, 3.4.13.-). Catalysed by leucyl aminopeptidase: EFZ10_01735; dipeptidase D: pepD; PepB aminopeptidase: pepB.
L-Asparagine <=> L-Aspartate. L-Asparagine + H2O <=> L-Aspartate + Ammonia (R00485, EC 3.5.1.1). Catalysed by L-asparaginase: EFZ10_06875.
ITP <=> IMP. ITP + H2O <=> IMP + Diphosphate (R00720, EC 3.6.1.66). Catalysed by XTP/dITP diphosphohydrolase: rdgB.
Ethanol <=> Acetaldehyde. Ethanol + NAD+ <=> Acetaldehyde + NADH + H+ (R00754, EC 1.1.1.1). Catalysed by alcohol dehydrogenase, propanol-preferring: adhP.
D-Ribose <=> D-Ribose 5-phosphate. ATP + D-Ribose <=> ADP + D-Ribose 5-phosphate (R01051, EC 2.7.1.15). Catalysed by ribokinase: EFZ10_16005.
ADP-ribose <=> D-Ribose 5-phosphate. ADP-ribose + H2O <=> AMP + D-Ribose 5-phosphate (R01054, EC 3.6.1.-). Catalysed by ADP compounds hydrolase: nudE (EFZ10_00300).
2-Oxosuccinamate <=> Oxaloacetate. 2-Oxosuccinamate + H2O <=> Oxaloacetate + Ammonia (R00348, EC 3.5.1.3). Catalysed by omega-amidase: EFZ10_11320.
Acyl-[acyl-carrier protein] <=> trans-2,3-Dehydroacyl-[acyl-carrier protein]. Acyl-[acyl-carrier protein] + NADP+ <=> trans-2,3-Dehydroacyl-[acyl-carrier protein] + NADPH + H+ (R01404, EC 1.3.1.10). Catalysed by enoyl-[acyl-carrier protein] reductase I: fabI.
Deoxycytidine <=> dCMP. dCMP + H2O <=> Deoxycytidine + Orthophosphate (R01664, EC 3.1.3.5). Catalysed by 5'-nucleotidase: EFZ10_04445; 5'/3'-nucleotidase: surE.
Pyridoxal <=> Pyridoxamine. Pyridoxamine + H2O + Oxygen <=> Pyridoxal + Ammonia + Hydrogen peroxide (R01710, EC 1.4.3.5). Catalysed by pyridoxamine 5'-phosphate oxidase: pdxH.
Pyridoxal <=> Pyridoxine. Pyridoxine + Oxygen <=> Pyridoxal + Hydrogen peroxide (R01711, EC 1.4.3.5). Catalysed by pyridoxamine 5'-phosphate oxidase: pdxH.
2-Keto-D-gluconic acid <=> D-Gluconic acid. D-Gluconic acid + FAD <=> 2-Keto-D-gluconic acid + FADH2 (R01741, EC 1.1.99.3). Catalysed by gluconate 2-dehydrogenase gamma chain: EFZ10_02615.
D-Glucosamine <=> D-Glucosamine 6-phosphate. ATP + D-Glucosamine <=> ADP + D-Glucosamine 6-phosphate (R01961, EC 2.7.1.8). Catalysed by glucosamine kinase: EFZ10_12705.
O-Acetyl-L-homoserine <=> L-Homocysteine. O-Acetyl-L-homoserine + Thiosulfate + Thioredoxin + H+ <=> L-Homocysteine + Sulfite + Thioredoxin disulfide + Acetate (R02026). Catalysed by cystathionine gamma-synthase: EFZ10_15180.
Mannitol <=> D-Mannitol 1-phosphate. D-Mannitol 1-phosphate + H2O <=> Mannitol + Orthophosphate (R02167, EC 3.1.3.22). Catalysed by mannitol-1-/sugar-/sorbitol-6-/2-deoxyglucose-6-phosphatase: hxpB (EFZ10_08030).
Nicotinamide-beta-riboside <=> Nicotinamide. Nicotinamide-beta-riboside + Orthophosphate <=> Nicotinamide + alpha-D-Ribose 1-phosphate (R02294, EC 2.4.2.1). Catalysed by purine-nucleoside phosphorylase: deoD.
Nicotinamide-beta-riboside <=> Nicotinamide D-ribonucleotide. Nicotinamide D-ribonucleotide + H2O <=> Nicotinamide-beta-riboside + Orthophosphate (R02323, EC 3.1.3.5). Catalysed by 5'-nucleotidase: EFZ10_04445; 5'/3'-nucleotidase: surE.
Nicotinamide D-ribonucleotide <=> NAD+. ATP + Nicotinamide D-ribonucleotide <=> Diphosphate + NAD+ (R00137, EC 2.7.7.1). Catalysed by HTH-type transcriptional regulator, transcriptional repressor of NAD biosynthesis genes: nadR.
Nicotinamide-beta-riboside <=> Nicotinamide D-ribonucleotide. ATP + Nicotinamide-beta-riboside <=> ADP + Nicotinamide D-ribonucleotide (R02324, EC 2.7.1.22). Catalysed by HTH-type transcriptional regulator, transcriptional repressor of NAD biosynthesis genes: nadR.
Deoxyuridine <=> dUMP. ATP + Deoxyuridine <=> ADP + dUMP (R02099, EC 2.7.1.21). Catalysed by thymidine kinase: EFZ10_06930.
Deoxyuridine <=> dUMP. dUMP + H2O <=> Deoxyuridine + Orthophosphate (R02102, EC 3.1.3.5). Catalysed by 5'-nucleotidase: EFZ10_04445; 5'/3'-nucleotidase: surE.
Deoxyuridine <=> Uracil. Deoxyuridine + Orthophosphate <=> Uracil + 2-Deoxy-D-ribose 1-phosphate (R02484, EC 2.4.2.1). Catalysed by purine-nucleoside phosphorylase: deoD.
2-Deoxy-D-ribose 1-phosphate <=> 2-Deoxy-D-ribose 5-phosphate (R02749, EC 5.4.2.7). Catalysed by phosphopentomutase: deoB.
2-Deoxy-D-ribose 5-phosphate <=> Deoxyribose. 2-Deoxy-D-ribose 5-phosphate + ADP <=> Deoxyribose + ATP (R02750, EC 2.7.1.15). Catalysed by ribokinase: EFZ10_16005.
3-Oxoacyl-[acyl-carrier protein] <=> (3R)-3-Hydroxyacyl-[acyl-carrier protein]. (3R)-3-Hydroxyacyl-[acyl-carrier protein] + NADP+ <=> 3-Oxoacyl-[acyl-carrier protein] + NADPH + H+ (R02767, EC 1.1.1.100). Catalysed by 3-oxoacyl-[acyl-carrier protein] reductase: fabG, EFZ10_07360.
UDP-N-acetylmuramoyl-L-alanine <=> UDP-N-acetylmuramoyl-L-alanyl-D-glutamate. ATP + UDP-N-acetylmuramoyl-L-alanine + D-Glutamate <=> ADP + Orthophosphate + UDP-N-acetylmuramoyl-L-alanyl-D-glutamate (R02783, EC 6.3.2.9). Catalysed by UDP-N-acetylmuramoylalanine--D-glutamate ligase: EFZ10_03035.
UDP-N-acetylmuramoyl-L-alanyl-gamma-D-glutamyl-L-lysine <=> UDPMurNAc(oyl-L-Ala-D-gamma-Glu-L-Lys-D-Ala-D-Ala). ATP + UDP-N-acetylmuramoyl-L-alanyl-gamma-D-glutamyl-L-lysine + D-Alanyl-D-alanine <=> ADP + Orthophosphate + UDPMurNAc(oyl-L-Ala-D-gamma-Glu-L-Lys-D-Ala-D-Ala) (R04573, EC 6.3.2.10). Catalysed by UDP-N-acetylmuramoyl-tripeptide--D-alanyl-D-alanine ligase: EFZ10_03025.
UDPMurNAc(oyl-L-Ala-D-gamma-Glu-L-Lys-D-Ala-D-Ala) <=> MurAc(oyl-L-Ala-D-gamma-Glu-L-Lys-D-Ala-D-Ala)-diphospho-undecaprenol. UDPMurNAc(oyl-L-Ala-D-gamma-Glu-L-Lys-D-Ala-D-Ala) + di-trans,poly-cis-Undecaprenyl phosphate <=> UMP + MurAc(oyl-L-Ala-D-gamma-Glu-L-Lys-D-Ala-D-Ala)-diphospho-undecaprenol (R05629, EC 2.7.8.13). Catalysed by phospho-N-acetylmuramoyl-pentapeptide-transferase: EFZ10_03030.
MurAc(oyl-L-Ala-D-gamma-Glu-L-Lys-D-Ala-D-Ala)-diphospho-undecaprenol <=> Undecaprenyl-diphospho-N-acetylmuramoyl-(N-acetylglucosamine)-L-alanyl-gamma-D-glutamyl-L-lysyl-D-alanyl-D-alanine. MurAc(oyl-L-Ala-D-gamma-Glu-L-Lys-D-Ala-D-Ala)-diphospho-undecaprenol + UDP-N-acetyl-alpha-D-glucosamine <=> Undecaprenyl-diphospho-N-acetylmuramoyl-(N-acetylglucosamine)-L-alanyl-gamma-D-glutamyl-L-lysyl-D-alanyl-D-alanine + UDP (R05662, EC 2.4.1.227). Catalysed by UDP-N-acetylglucosamine--N-acetylmuramyl-(pentapeptide) pyrophosphoryl-undecaprenol N-acetylglucosamine transferase: murG.
XTP <=> Xanthosine 5'-phosphate. XTP + H2O <=> Xanthosine 5'-phosphate + Diphosphate (R02720, EC 3.6.1.66). Catalysed by XTP/dITP diphosphohydrolase: rdgB.
O-Acetyl-L-homoserine <=> L-Cystathionine. O-Acetyl-L-homoserine + L-Cysteine <=> L-Cystathionine + Acetate (R03217, EC 2.5.1.48). Catalysed by cystathionine gamma-synthase: EFZ10_15180.
3'-AMP <=> Adenosine. 3'-AMP + H2O <=> Adenosine + Orthophosphate (R01562, EC 3.1.3.6). Catalysed by 5'/3'-nucleotidase: surE.
3'-UMP <=> Uridine. 3'-UMP + H2O <=> Uridine + Orthophosphate (R01877, EC 3.1.3.6). Catalysed by 5'/3'-nucleotidase: surE.
Carbamate <=> Carbamoyl phosphate. ATP + Carbamate <=> ADP + Carbamoyl phosphate (R01395, EC 6.3.5.5). Catalysed by carbamoyl-phosphate synthase large subunit: EFZ10_02795.
Glutaminyl-tRNA <=> L-Glutamine. ATP + L-Glutamine + tRNA(Gln) <=> AMP + Diphosphate + Glutaminyl-tRNA (R03652, EC 6.1.1.18). Catalysed by glutaminyl-tRNA synthetase: glnS (EFZ10_04470).
3'-CMP <=> Cytidine. 3'-CMP + H2O <=> Cytidine + Orthophosphate (R02370, EC 3.1.3.6). Catalysed by 5'/3'-nucleotidase: surE.
L-Selenocysteine <=> L-Selenocystathionine. O-Phosphorylhomoserine + L-Selenocysteine <=> L-Selenocystathionine + Orthophosphate (R04944, EC 2.5.1.48). Catalysed by cystathionine gamma-synthase: EFZ10_15180.
Selenohomocysteine <=> L-Selenomethionine. Selenohomocysteine + 5-Methyltetrahydropteroyltri-L-glutamate <=> L-Selenomethionine + Tetrahydropteroyltri-L-glutamate (R09365, EC 2.1.1.14). Catalysed by 5-methyltetrahydropteroyltriglutamate--homocysteine methyltransferase: EFZ10_01795.
L-Selenocysteine <=> L-Selenocystathionine. O-Succinyl-L-homoserine + L-Selenocysteine <=> L-Selenocystathionine + Succinate (R04946, EC 2.5.1.48). Catalysed by cystathionine gamma-synthase: EFZ10_15180.
Guanosine 3'-phosphate <=> Guanosine. Guanosine 3'-phosphate + H2O <=> Guanosine + Orthophosphate (R02148, EC 3.1.3.6). Catalysed by 5'/3'-nucleotidase: surE.
trans-3-Chloroallyl aldehyde <=> trans-3-Chloro-2-propene-1-ol. trans-3-Chloro-2-propene-1-ol + NAD+ <=> trans-3-Chloroallyl aldehyde + NADH + H+ (R05233, EC 1.1.1.1). Catalysed by alcohol dehydrogenase, propanol-preferring: adhP.
cis-3-Chloroallyl aldehyde <=> cis-3-Chloro-2-propene-1-ol. cis-3-Chloro-2-propene-1-ol + NAD+ <=> cis-3-Chloroallyl aldehyde + NADH + H+ (R05234, EC 1.1.1.1). Catalysed by alcohol dehydrogenase, propanol-preferring: adhP.
Ethanol <=> Acetaldehyde. Ethanol + Ubiquinone <=> Acetaldehyde + Ubiquinol (R09479, EC 1.1.5.5). Catalysed by alcohol dehydrogenase (quinone), dehydrogenase subunit: EFZ10_15680.
L-Allothreonine <=> L-2-Amino-3-oxobutanoic acid. L-Allothreonine + NADP+ <=> L-2-Amino-3-oxobutanoic acid + NADPH + H+ (R10851, EC 1.1.1.381). Catalysed by 3-hydroxy acid dehydrogenase / malonic semialdehyde reductase: ydfG.
Oxamate <=> Oxalate. Oxamate + H2O <=> Oxalate + Ammonia (R11617, EC 3.5.1.126). Catalysed by oxamate amidohydrolase: EFZ10_11350.
H. pylori KDO2-lipid IVA <=> Stearoyl-KDO2-lipid IVA. Octadecanoyl-[acyl-carrier protein] + H. pylori KDO2-lipid IVA <=> Stearoyl-KDO2-lipid IVA + Acyl-carrier protein (R12193, EC 2.3.1.-). Catalysed by Kdo2-lipid IVA lauroyltransferase/acyltransferase: lpxL.
Acyl-[acyl-carrier protein] <=> Acyl phosphate. Acyl-[acyl-carrier protein] + Orthophosphate <=> Acyl phosphate + Acyl-carrier protein (R12240, EC 2.3.1.274). Catalysed by phosphate acyltransferase: plsX (EFZ10_05860).
Acyl-[acyl-carrier protein] + Malonyl-[acyl-carrier protein] <=> 3-Oxoacyl-[acyl-carrier protein] + CO2 + Acyl-carrier protein (R02768, EC 2.3.1.179). Catalysed by 3-oxoacyl-[acyl-carrier-protein] synthase II: fabF.

Other genes on the map:
cydX (EFZ10_04630): cytochrome bd-I ubiquinol oxidase subunit X [K00424; EC 7.1.1.7]
EFZ10_15880: ATP synthase subunit C [K02110]
atpA (EFZ10_15865): F-type H+/Na+-transporting ATPase subunit alpha [K02111; EC 7.1.2.2, 7.2.2.1]
atpD (EFZ10_15855): F-type H+/Na+-transporting ATPase subunit beta [K02112; EC 7.1.2.2, 7.2.2.1]
EFZ10_15850: F0F1 ATP synthase subunit epsilon [K02114]
rfaC (EFZ10_16260): lipopolysaccharide heptosyltransferase I [K02841; EC 2.4.99.23]
rfaF (EFZ10_16265): lipopolysaccharide heptosyltransferase II [K02843; EC 2.4.99.24]
rfaL (EFZ10_16255): O-antigen ligase [K02847; EC 2.4.99.26]
rfaP (EFZ10_16235): lipopolysaccharide core heptose(I) kinase [K02848; EC 2.7.1.235]
mrdA (EFZ10_13170): penicillin-binding protein 2 [K05515; EC 3.4.16.4]
EFZ10_15670: 4,4'-diapolycopenoate synthase / 4,4'-diaponeurosporenal dehydrogenase [K25072; EC 1.2.99.10, 1.2.99.-]

Modules complete in this genome:
Valine/isoleucine biosynthesis, pyruvate => valine / 2-oxobutanoate => isoleucine (M00019)
Cysteine biosynthesis, serine => cysteine (M00021)
Shikimate pathway, phosphoenolpyruvate + erythrose-4P => chorismate (M00022)
Phenylalanine biosynthesis, chorismate => phenylpyruvate => phenylalanine (M00024)
Tyrosine biosynthesis, chorismate => HPP => tyrosine (M00025)
Riboflavin biosynthesis, plants and bacteria, GTP => riboflavin/FMN/FAD (M00125)
Histidine biosynthesis, PRPP => histidine (M00026)
Ornithine biosynthesis, glutamate => ornithine (M00028)
De novo purine biosynthesis, PRPP + glutamine => IMP (M00048)
Adenine ribonucleotide biosynthesis, IMP => ADP,ATP (M00049)
beta-Oxidation, acyl-CoA synthesis (M00086)
KDO2-lipid A biosynthesis, Raetz pathway, LpxL-LpxM type (M00060)
CMP-KDO biosynthesis, ribulose-5P => CMP-KDO (M00063)
ADP-LDmanHep biosynthesis, sedoheptulose-7P => ADP-LDmanHep (M00064)
NADH:quinone oxidoreductase, prokaryotes (M00144)
Succinate dehydrogenase, prokaryotes (M00149)
Citrate cycle, first carbon oxidation, oxaloacetate => 2-oxoglutarate (M00010)
Citrate cycle, second carbon oxidation, 2-oxoglutarate => oxaloacetate (M00011)
Glycolysis, core module involving three-carbon compounds (M00002)
Gluconeogenesis, oxaloacetate => fructose-6P (M00003)
Pentose phosphate pathway, oxidative phase, glucose-6P => ribulose-5P (M00006)
Glycolysis (Embden-Meyerhof pathway), glucose => pyruvate (M00001)
Ubiquinone biosynthesis, prokaryotes, chorismate (+ polyprenyl-PP) => ubiquinol (M00117)
Pentose phosphate pathway, non-oxidative phase, fructose-6P => ribose-5P (M00007)
Proline biosynthesis, glutamate => proline (M00015)
Lysine biosynthesis, succinyl-DAP pathway, aspartate => lysine (M00016)
Coenzyme A biosynthesis, pantothenate => CoA (M00120)
Heme biosynthesis, plants and bacteria, glutamate => heme (M00121)
Biotin biosynthesis, pimeloyl-ACP/CoA => biotin (M00123)
Pyridoxal phosphate biosynthesis, erythrose-4P => pyridoxal-P (M00124)
C5 isoprenoid biosynthesis, non-mevalonate pathway (M00096)
Lycopene biosynthesis, geranylgeranyl-PP => lycopene (M00097)
Assimilatory sulfate reduction, sulfate => H2S (M00176)
UDP-Glc biosynthesis, Glc => UDP-Glc (M00549)
Galactose degradation, Leloir pathway, galactose => alpha-D-glucose-1P (M00632)
Und-P-alpha-L-Ara4N biosynthesis, UDP-Glc => UDP-L-Ara4FN => Und-P-alpha-L-Ara4N (M00761)
UDP-Gal biosynthesis, Gal => UDP-Gal (M00554)
Isoleucine biosynthesis, threonine => 2-oxobutanoate => isoleucine (M00570)
Pimeloyl-ACP biosynthesis, BioC-BioH pathway, malonyl-ACP => pimeloyl-ACP (M00572)
F-type ATPase, prokaryotes and chloroplasts (M00157)
Leucine biosynthesis, 2-oxoisovalerate => 2-oxoisocaproate (M00432)
Fatty acid biosynthesis, elongation (M00083)
Phosphatidylethanolamine (PE) biosynthesis, PA => PS => PE (M00093)
dTDP-L-Rha biosynthesis, Glc-1P => dTDP-L-Rha (M00793)
Lipoic acid biosynthesis, plants and bacteria, octanoyl-ACP => dihydrolipoyl-E2/H (M00881)
UDP-GlcNAc biosynthesis, prokaryotes, Fru-6P => UDP-GlcNAc (M00909)
Thiamine salvage pathway, HMP/HET => TMP (M00899)
UDP-MurNAc biosynthesis, Fru-6P => UDP-MurNAc (M00995)
PreQ1 biosynthesis, GTP => 7-Aminomethyl-7-deazaguanine (M00988)
UDP-Galf biosynthesis, UDP-Glc => UDP-Galf (M01004)
dTDP-D-Fuc4NAc biosynthesis, Glc-1P => dTDP-D-Fuc4NAc (M01025)
Zeaxanthin biosynthesis, lycopene => beta-carotene => zeaxanthin (M01045)
